De Novo Triacylglycerol Biosynthesis TG(18:3(6Z,9Z,12Z)/16:1(9Z)/22:2(13Z,16Z)) (SMP0156901)

Organism: Bos taurus
Category: Metabolite Pathway / Metabolic
Propagated by homology from SMP0024514

Description:
A triglyceride (TG, triacylglycerol, TAG, or triacylglyceride) is an ester derived from glycerol and three fatty acids. Triglycerides are the main constituents of body fat in humans and other animals, as well as vegetable fat. They are also present in the blood to enable the bidirectional transference of adipose fat and blood glucose from the liver, and are a major component of human skin oils. (Wikipedia) De novo biosynthesis of triglycerides is also known as the phosphatidic acid pathway, and it is mainly associated with the liver and adipose tissue. All membrane-localized enzymes are coloured dark green in the image. First, dihydroxyacetone phosphate (or glycerone phosphate) from glycolysis is used by the cytosolic enzyme glycerol-3-phosphate dehydrogenase [NAD(+)] to synthesize sn-glycerol 3-phosphate. Second, the mitochondrial outer membrane enzyme glycerol-3-phosphate acyltransferase esterifies an acyl-group to the sn-1 position of sn-glycerol 3-phosphate to form 1-acyl-sn-glycerol 3-phosphate (lysophosphatidic acid or LPA). The next three steps are localized to the endoplasmic reticulum membrane. The enzyme 1-acyl-sn-glycerol-3-phosphate acyltransferase converts LPA into phosphatidic acid (1,2-diacyl-sn-glycerol 3-phosphate) by esterifying an acyl-group to the sn-2 position of the glycerol backbone. Next, magnesium-dependent phosphatidate phosphatase catalyzes the conversion of phosphatidic acid into diacylglycerol. Last, the enzyme diacylglycerol O-acyltransferase synthesizes triacylglycerol from diacylglycerol and a fatty acyl-CoA.

Proteins:
Glycerol-3-phosphate dehydrogenase [NAD(+)], cytoplasmic (GPD1, Q5EA88)

Metabolites:
Coenzyme A; DG(18:3(6Z,9Z,12Z)/16:1(9Z)/0:0); Dihydroxyacetone phosphate; Docosadienoyl-CoA; Glycerol 3-phosphate; Hydrogen Ion; LysoPA(18:3(6Z,9Z,12Z)/0:0); NAD; NADH; PA(18:3(6Z,9Z,12Z)/16:1(9Z)); Palmitoleyl-CoA; Phosphate; TG(18:3(6Z,9Z,12Z)/16:1(9Z)/22:2(13Z,16Z)); Water; γ-Linolenoyl-CoA

Reactions among these elements:
1. Dihydroxyacetone phosphate + NADH => Glycerol 3-phosphate + NAD; catalysed by Glycerol-3-phosphate dehydrogenase [NAD(+)], cytoplasmic (GPD1)
2. γ-Linolenoyl-CoA + Glycerol 3-phosphate => Coenzyme A + LysoPA(18:3(6Z,9Z,12Z)/0:0); catalysed by Glycerol-3-phosphate acyltransferase (GNPAT)
3. LysoPA(18:3(6Z,9Z,12Z)/0:0) + Palmitoleyl-CoA => Coenzyme A + PA(18:3(6Z,9Z,12Z)/16:1(9Z)); catalysed by 1-Acyl-sn-glycerol-3-phosphate acyltransferase
4. PA(18:3(6Z,9Z,12Z)/16:1(9Z)) + Water => DG(18:3(6Z,9Z,12Z)/16:1(9Z)/0:0) + Phosphate; catalysed by Phosphatidate phosphatase
5. DG(18:3(6Z,9Z,12Z)/16:1(9Z)/0:0) + Docosadienoyl-CoA => TG(18:3(6Z,9Z,12Z)/16:1(9Z)/22:2(13Z,16Z)) + Coenzyme A; catalysed by Diacylglycerol O-acyltransferase

References:
PMID 16305752, PMID 16276094, PMID 11860120, PMID 19393038, PMID 11827942, PMID 12077321